Glycerophospholipid metabolism in an organism or community that the file does not name
Subsystem of iGD1575_refined_model (diCenzo-GC/Tn-Core), a genome-scale metabolic model of an organism or community that the file does not name. It holds 6 reactions and 7 genes.
The model file names no subsystems; reactions are grouped by the subsystem or pathway that their identifiers have in BiGG, VMH, KEGG or MetaCyc, so a group may be only a fragment of its pathway.

1. sn-Glycero-3-phosphoethanolamine glycerophosphohydrolase, EC 3.1.4.2, 3.1.4.46
   H2O + Glycerophosphoethanolamine -> Glycerol-3-phosphate + Aminoethanol  (cytosol)
   Genes: smc00620 or smc02104 or smc03129 or smc02646
   Note: PROTEIN_ASSOCIATION:(smc00620 or smc02104 or smc03129 or smc02646);KEGG_RID:R01470;PROTEIN_CLASS:3.1.4.2

2. sn-Glycerol-3-phosphate:(acceptor) 2-oxidoreductase, EC 1.1.5.3, 1.1.99.5
   Glycerol-3-phosphate + FAD <-> Glycerone-phosphate + FADH2  (cytosol)
   Genes: smc02520
   Note: PROTEIN_ASSOCIATION:glpD;KEGG_RID:R00848;PROTEIN_CLASS:1.1.99.5

3. sn-Glycerol-3-phosphate:NADP+ 2-oxidoreductase, EC 1.1.1.94
   NADP + Glycerol-3-phosphate <-> H+ + NADPH + Glycerone-phosphate  (cytosol)
   Genes: smc03229
   Note: PROTEIN_ASSOCIATION:gpsA;KEGG_RID:R05680;PROTEIN_CLASS:1.1.1.261

4. sn-Glycerol-3-phosphate:NAD+ 2-oxidoreductase, EC 1.1.1.8, 1.1.1.94
   NAD + Glycerol-3-phosphate <-> H+ + NADH + Glycerone-phosphate  (cytosol)
   Genes: smc03229
   Note: PROTEIN_ASSOCIATION:gpsA;KEGG_RID:R00842;PROTEIN_CLASS:1.1.1.8

5. sn-Glycero-3-phosphocholine glycerophosphohydrolase, EC 3.1.4.2, 3.1.4.46
   H2O + Glycerophosphocholine -> Glycerol-3-phosphate + Choline  (cytosol)
   Genes: smc00620 or smc02104 or smc03129 or smc02646
   Note: PROTEIN_ASSOCIATION:(smc00620 or smc02104 or smc03129 or smc02646);KEGG_RID:R01030;PROTEIN_CLASS:3.1.4.2

6. CDP-diacylglycerol:choline O-phosphatidyltransferase, EC 2.7.8.24
   Choline + CDP-1,2-dioctadec-11-enoylglycerol <-> CMP + Lecithin  (cytosol)
   Genes: smc00247
   Note: PROTEIN_ASSOCIATION:pcs;PROTEIN_CLASS:2.7.8.24